One subsystem of Lactobacillus kunkeei strain LAko (Tjmoutinho/Lactobacillus), a genome-scale metabolic model of Apilactobacillus kunkeei: 16 reactions and 19 genes.
The model file names no subsystems; reactions are grouped by the subsystem or pathway that their identifiers have in BiGG, VMH, KEGG or MetaCyc, so a group may be only a fragment of its pathway.

1. ATP:L-aspartate 4-phosphotransferase, EC 2.7.2.4
   ATP + L-Aspartate <-> ADP + 4-Phospho-L-aspartate  (cytosol)
   Genes: 148814_._8_._peg_._1099

2. L-Aspartate-4-semialdehyde:NADP+ oxidoreductase (phosphorylating), EC 1.2.1.11
   NADPH + H+ + 4-Phospho-L-aspartate -> NADP + Phosphate + L-Aspartate4-semialdehyde  (cytosol)
   Genes: 148814_._8_._peg_._1092 or 148814_._8_._peg_._1092

3. L-Homoserine:NAD+ oxidoreductase, EC 1.1.1.3
   NAD + L-Homoserine <-> NADH + H+ + L-Aspartate4-semialdehyde  (cytosol)
   Genes: (148814_._8_._peg_._1279 or 148814_._8_._peg_._1365) or (148814_._8_._peg_._1279 or 148814_._8_._peg_._1365)

4. L-Homoserine:NADP+ oxidoreductase, EC 1.1.1.3
   NADP + L-Homoserine <-> NADPH + H+ + L-Aspartate4-semialdehyde  (cytosol)
   Genes: (148814_._8_._peg_._1279 or 148814_._8_._peg_._1365) or (148814_._8_._peg_._1279 or 148814_._8_._peg_._1365)

5. ATP:L-homoserine O-phosphotransferase, EC 2.7.1.39
   ATP + L-Homoserine <-> ADP + H+ + O-Phospho-L-homoserine  (cytosol)
   Genes: 148814_._8_._peg_._1281

6. O-phospho-L-homoserine phosphate-lyase (adding water;L-threonine-forming), EC 4.2.3.1, 4.2.99.2
   H2O + O-Phospho-L-homoserine -> Phosphate + L-Threonine  (cytosol)
   Genes: 148814_._8_._peg_._1280

7. rxn12191, EC 1.1.1.-, 1.1.1.1
   NADP + Choline <-> NADPH + H+ + Betaine aldehyde  (cytosol)
   Genes: 148814_._8_._peg_._1034 or 148814_._8_._peg_._1320 or 148814_._8_._peg_._163

8. choline dehydrogenase, EC 1.1.1.1
   NAD + Choline <-> NADH + H+ + Betaine aldehyde  (cytosol)
   Genes: 148814_._8_._peg_._1034 or 148814_._8_._peg_._1320 or 148814_._8_._peg_._163

9. 3-Phospho-D-glycerate:NAD+ 2-oxidoreductase, EC 1.1.1.95
   NAD + 3-Phosphoglycerate <-> NADH + H+ + 3-Phosphonooxypyruvate  (cytosol)
   Genes: 148814_._8_._peg_._1123 or 148814_._8_._peg_._21 or 148814_._8_._peg_._460

10. 3-Phosphoserine:2-oxoglutarate aminotransferase, EC 2.6.1.52
   2-Oxoglutarate + phosphoserine <-> L-Glutamate + 3-Phosphonooxypyruvate  (cytosol)
   Genes: 148814_._8_._peg_._461

11. L-cystathionine cysteine-lyase (deaminating; 2-oxobutanoate-forming), EC 4.4.1.1
   H2O + Cystathionine -> NH3 + L-Cysteine + 2-Oxobutyrate  (cytosol)
   Genes: 148814_._8_._peg_._1366

12. (R)-1-Aminopropan-2-ol:NAD+ oxidoreductase, EC 1.1.1.75
   NAD + 1-Aminopropan-2-ol -> NADH + H+ + Aminoacetone  (cytosol)

13. Aminoacetone:oxygen oxidoreductase(deaminating)(flavin-containing), EC 1.4.3.21, 1.4.3.4
   H2O + O2 + Aminoacetone -> NH3 + H2O2 + 2-Oxopropanal  (cytosol)

14. 5,10-Methylenetetrahydrofolate:glycine hydroxymethyltransferase, EC 2.1.2.1
   H2O + Glycine + 5-10-Methylenetetrahydrofolate <-> L-Serine + Tetrahydrofolate  (cytosol)
   Genes: 148814_._8_._peg_._184 or 148814_._8_._peg_._489

15. L-serine hydro-lyase [adding 1-C-(indol-3-yl)glycerol 3-phosphate; L-tryptophan and glyceraldehyde-3-phosphate-forming], EC 4.2.1.20
   L-Serine + Indoleglycerol phosphate -> H2O + L-Tryptophan + Glyceraldehyde3-phosphate  (cytosol)
   Genes: 148814_._8_._peg_._105 and 148814_._8_._peg_._106

16. S-aminomethyldihydrolipoylprotein:(6S)-tetrahydrofolate aminomethyltransferase (ammonia-forming), EC 2.1.2.10
   Tetrahydrofolate + S-Aminomethyldihydrolipoylprotein -> NH3 + 5-10-Methylenetetrahydrofolate + Dihydrolipolprotein  (cytosol)
   Genes: 148814_._8_._peg_._1258

Subsystem: Glycine, serine and threonine metabolism